AGORA2 Streptococcus agalactiae FSL S3 023: Flavonoid, isoflavonoid, and polyphenol metabolism
Organism: Streptococcus agalactiae FSL S3 023
16 reactions and 12 genes.

1. S-Adenosyl-L-methionine:zymosterol C-methyltransferase
   S-Adenosyl-L-methionine + zymosterol <=> S-Adenosyl-L-homocysteine + Fecosterol + H+  (cytosol)
   Genes: WP_000158597.1 or SAG0036_RS114310

2. S-Adenosyl-L-methionine: Cycloartenol Methyltransferase
   S-Adenosyl-L-methionine + Cycloartenol <=> 24-Methylenecycloartanol + S-Adenosyl-L-homocysteine + H+  (cytosol)
   Genes: WP_000158597.1 or SAG0036_RS114310

3. S-Adenosyl-L-methionine:5,7,4-trihydroxyflavone 4-O-methyltransferase
   S-Adenosyl-L-methionine + Apigenin <=> Acacetin + S-Adenosyl-L-homocysteine + H+  (cytosol)
   Genes: SAG0036_RS115145 or WP_000244914.1

4. hydroxycinnamoyl-CoA:anthocyanidin 3,5-diglucoside 5-O-glucoside-6-O-hydroxycinnamoyltransferase
   Caffeoyl-CoA + Pelargonidin 3,5-di-beta-D-glucoside <=> CoA + H+ + Pelargonidin 3-glucoside 5-caffeoylglucoside  (cytosol)
   Genes: SAG0036_RS116170

5. hydroxycinnamoyl-CoA:anthocyanidin 3,5-diglucoside 5-O-glucoside-6-O-hydroxycinnamoyltransferase
   Caffeoyl-CoA + Delphinidin 3,5-diglucoside <=> CoA + Delphinidin 3-glucoside 5-caffoyl-glucoside + H+  (cytosol)
   Genes: SAG0036_RS116170

6. hydroxycinnamoyl-CoA:anthocyanidin 3,5-diglucoside 5-O-glucoside-6-O-hydroxycinnamoyltransferase
   4-coumaroyl-CoA(4-) + Pelargonidin 3,5-di-beta-D-glucoside <=> Pelargonidin 3-O-beta-D-glucoside 5-O-(6-coumaroyl-beta-D-glucoside) + CoA  (cytosol)
   Genes: SAG0036_RS116170

7. hydroxycinnamoyl-CoA:anthocyanidin 3,5-diglucoside 5-O-glucoside-6-O-hydroxycinnamoyltransferase
   4-coumaroyl-CoA(4-) + Delphinidin 3,5-diglucoside <=> Delphinidin 3-O-beta-D-glucoside 5-O-(6-coumaroyl-beta-D-glucoside) + CoA  (cytosol)
   Genes: SAG0036_RS116170

8. hydroxycinnamoyl-CoA:anthocyanidin 3,5-diglucoside 5-O-glucoside-6-O-hydroxycinnamoyltransferase
   Caffeoyl-CoA + Cyanin <=> Cyanidin 3-glucoside 5-caffeoylglucoside + CoA + H+  (cytosol)
   Genes: SAG0036_RS116170

9. hydroxycinnamoyl-CoA:anthocyanidin 3,5-diglucoside 5-O-glucoside-6-O-hydroxycinnamoyltransferase
   4-coumaroyl-CoA(4-) + Cyanin <=> Cyanidin 3-O-beta-D-glucoside 5-O-(6-coumaroyl-beta-D-glucoside) + CoA  (cytosol)
   Genes: SAG0036_RS116170

10. (R)-mandelate:NAD+ 2-oxidoreductase
   NAD+ + (R)-Mandelate <=> Benzoylformate + H+ + NADH  (cytosol)
   Genes: WP_000542448.1 or SAG0036_RS111635

11. (R)-(+)-Citronellal:NAD+ Oxidoreductase
   H2O + NAD+ + (R)-(+)-Citronellal <=> Citronellate + 2 H+ + NADH  (cytosol)
   Genes: SAG0036_RS111635 or WP_000542448.1

12. (S)-(-)-Citronellal:NAD+ Oxidoreductase
   H2O + NAD+ + (S)-3,7-Dimethyloct-6-enal <=> Citronellate + 2 H+ + NADH  (cytosol)
   Genes: WP_000542448.1 or SAG0036_RS111635

13. thiomorpholine-3-carboxylate:NADP+ 5,6-oxidoreductase
   NADP+ + Thiomorpholine 3-carboxylate <=> 3,4-Dehydrothiomorpholine-3-carboxylate + H+ + NADPH  (cytosol)
   Genes: WP_000673645.1 or QOR44_RS05405 [WP_000766628.1]

14. thiomorpholine-3-carboxylate:NAD+ 5,6-oxidoreductase
   NAD+ + Thiomorpholine 3-carboxylate <=> 3,4-Dehydrothiomorpholine-3-carboxylate + H+ + NADH  (cytosol)
   Genes: QOR44_RS05405 [WP_000766628.1] or WP_000673645.1

15. violaxanthin-neoxanthin isomerase (epoxide-opening)
   Violaxanthin <=> Neoxanthin  (cytosol)
   Genes: SAG0036_RS113155 or WP_000049272.1 or WP_000675284.1

16. violaxanthin-neoxanthin isomerase (epoxide-opening)
   9-cis-Neoxanthin <=> 9-cis-Violaxanthin  (cytosol)
   Genes: SAG0036_RS113155 or WP_000675284.1 or WP_000049272.1

Genes: WP_000158597.1, SAG0036_RS114310, SAG0036_RS116170, WP_000542448.1, SAG0036_RS111635, SAG0036_RS115145, WP_000244914.1, WP_000673645.1, QOR44_RS05405, SAG0036_RS113155, WP_000049272.1, WP_000675284.1